A KEGG organism pathway
Organism: Rhodococcus sp. WMMA185 (Prokaryotes > Bacteria > Actinomycetota > Rhodococcus)
Derived from the reference map by orthology, which does not show that the pathway is active here.

Reactions
* L-4-Hydroxyphenylglycine + L-Arginine + L-Serine => Nocardicin G. 5 ATP + 3 L-4-Hydroxyphenylglycine + L-Arginine + L-Serine + H2O <=> 5 AMP + 5 Diphosphate + Nocardicin G + L-4-Hydroxyphenylglycyl-L-arginine (R10880). Catalysed by MbtH protein: BFN03_14555.
* Sulfate => Adenylyl sulfate. ATP + Sulfate <=> Diphosphate + Adenylyl sulfate (R00529, EC 2.7.7.4). Catalysed by bifunctional enzyme CysN/CysC: BFN03_11395; sulfate adenylyltransferase subunit 1: BFN03_10395; sulfate adenylyltransferase subunit 2: BFN03_10390, BFN03_11400.
* Pyruvate + L-Aspartate 4-semialdehyde => (2S,4S)-4-Hydroxy-2,3,4,5-tetrahydrodipicolinate. L-Aspartate 4-semialdehyde + Pyruvate <=> (2S,4S)-4-Hydroxy-2,3,4,5-tetrahydrodipicolinate + H2O (R10147, EC 4.3.3.7). Catalysed by 4-hydroxy-tetrahydrodipicolinate synthase: BFN03_06095, BFN03_18970.

Other genes on the map
* BFN03_16255: aspartate-semialdehyde dehydrogenase [K00133; EC 1.2.1.11]

This pathway is Monobactam biosynthesis - Rhodococcus sp. WMMA185.
KEGG pathway rhw00261
Class: Metabolism > Biosynthesis of other secondary metabolites
